KBase model GCF_001483865.1: Nicotinate and nicotinamide metabolism
Organism: Roseateles depolymerans
15 reactions and 15 genes.
The model file names no subsystems; reactions are grouped by the subsystem or pathway that their identifiers have in BiGG, VMH, KEGG or MetaCyc, so a group may be only a fragment of its pathway.

reaction | equation | compartment | EC | gene rule | PMID
NADPH:NAD+ oxidoreductase (B-specific) | NAD + NADPH ⇌ NADH + NADP | cytosol | 1.6.1.1, 1.6.1.2, 1.6.1.3 | (RD2015_RS23240 and RD2015_RS23245) or RD2015_RS23235 | -
ATP:NAD+ 2'-phosphotransferase | ATP + NAD ⇌ NADP + ADP + H+ | cytosol | 2.7.1.23 | RD2015_RS05475 | -
L-aspartate:oxygen oxidoreductase | O2 + L-Aspartate → H2O2 + H+ + Iminoaspartate | cytosol | 1.4.3.16 | RD2015_RS17040 | -
glycerone phosphate:iminosuccinate alkyltransferase (cyclizing) | Glycerone-phosphate + Iminoaspartate → 2 H2O + Phosphate + Quinolinate | cytosol | 2.5.1.72 | RD2015_RS17030 | -
Nicotinate-nucleotide:pyrophosphate phosphoribosyltransferase (carboxylating) | H+ + PRPP + Quinolinate → CO2 + PPi + Nicotinate ribonucleotide | cytosol | 2.4.2.19 | RD2015_RS01060 | -
Nicotinate D-ribonucleotide phosphohydrolase | H2O + Nicotinate ribonucleotide → Phosphate + Nicotinate D-ribonucleoside | cytosol | 3.1.3.5 | RD2015_RS14140 and RD2015_RS04660 | -
Nicotinate D-ribonucleoside:orthophosphate ribosyltransferase | Phosphate + Nicotinate D-ribonucleoside ⇌ H+ + Niacin + Ribose 1-phosphate | cytosol | 2.4.2.1 | RD2015_RS09515 | -
Nicotinate D-ribonucleotide:diphosphate phosphoribosyltransferase | PPi + Nicotinate ribonucleotide ⇌ PRPP + Niacin | cytosol | 2.4.2.11 | RD2015_RS19470 | -
N-Ribosylnicotinamide:orthophosphate ribosyltransferase | Phosphate + N-Ribosylnicotinamide ⇌ H+ + Nicotinamide + Ribose 1-phosphate | cytosol | 2.4.2.1 | RD2015_RS09515 | -
Nicotinamide amidohydrolase | H2O + Nicotinamide → NH3 + Niacin | cytosol | 3.5.1.19, 3.5.1.4 | RD2015_RS04205 | -
ATP:nicotinamide-nucleotide adenylyltransferase | ATP + Nicotinate ribonucleotide ⇌ PPi + Deamido-NAD | cytosol | 2.7.7.1, 2.7.7.18 | RD2015_RS17280 | -
Deamido-NAD+:L-glutamine amido-ligase (AMP-forming) | H2O + ATP + L-Glutamine + Deamido-NAD → NAD + PPi + AMP + L-Glutamate + 2 H+ | cytosol | 6.3.5.1 | RD2015_RS07095 | -
deamido-NAD+:ammonia ligase (AMP-forming) | ATP + NH3 + Deamido-NAD → NAD + PPi + AMP + 2 H+ | cytosol | 6.3.1.5, 6.3.5.1 | RD2015_RS07095 | -
Nicotinamide ribonucleotide phosphohydrolase | H2O + Nicotinamide ribonucleotide → Phosphate + N-Ribosylnicotinamide | cytosol | 3.1.3.5 | RD2015_RS14140 and RD2015_RS04660 | -
ATP:N-ribosylnicotinamide 5'-phosphotransferase | ATP + N-Ribosylnicotinamide ⇌ ADP + H+ + Nicotinamide ribonucleotide | cytosol | 2.7.1.22 | RD2015_RS14135 | -